Pathway: Nucleotide metabolism - Aromatoleum bremense
KEGG pathway abre01232
Organism: Aromatoleum bremense (Prokaryotes > Bacteria > Betaproteobacteria > Aromatoleum)
Projected from a reference pathway through KEGG orthologs, so not all of it need apply to this organism.
Class: Pathway map

## Guanine ribonucleotide biosynthesis, IMP => GDP,GTP (module M00050, complete in this genome)
1. IMP => Xanthosine 5'-phosphate. IMP + NAD+ + H2O <=> Xanthosine 5'-phosphate + NADH + H+ (R01130, EC 1.1.1.205). Catalysed by IMP dehydrogenase: guaB (pbN1_40780).
2. Xanthosine 5'-phosphate => GMP. ATP + Xanthosine 5'-phosphate + Ammonia <=> AMP + Diphosphate + GMP (R01230, EC 6.3.5.2). Catalysed by GMP synthase (glutamine-hydrolysing): pbN1_39440, guaA (pbN1_40770). Alternatively: ATP + Xanthosine 5'-phosphate + L-Glutamine + H2O <=> AMP + Diphosphate + GMP + L-Glutamate (R01231, EC 6.3.5.2). Catalysed by GMP synthase (glutamine-hydrolysing): pbN1_39440, guaA.
3. GMP <=> GDP. ATP + GMP <=> ADP + GDP (R00332, EC 2.7.4.8). Catalysed by guanylate kinase: gmk (pbN1_21150).
4. GDP <=> GTP. ATP + GDP <=> ADP + GTP (R00330, EC 2.7.4.6). Catalysed by nucleoside-diphosphate kinase: ndk (pbN1_10990).

## Pyrimidine ribonucleotide biosynthesis, UMP => UDP/UTP,CDP/CTP (module M00052, complete in this genome)
1. UMP <=> UDP. ATP + UMP <=> ADP + UDP (R00158, EC 2.7.4.22). Catalysed by uridylate kinase: pyrH (pbN1_35930).
2. UDP <=> UTP. ATP + UDP <=> ADP + UTP (R00156, EC 2.7.4.6). Catalysed by nucleoside-diphosphate kinase: ndk.
3. UTP => CTP. ATP + UTP + Ammonia <=> ADP + Orthophosphate + CTP (R00571, EC 6.3.4.2). Catalysed by CTP synthase: pyrG (pbN1_37250). Alternatively: ATP + UTP + L-Glutamine + H2O <=> ADP + Orthophosphate + CTP + L-Glutamate (R00573, EC 6.3.4.2). Catalysed by CTP synthase: pyrG.
4. CTP <=> CDP. ATP + CDP <=> ADP + CTP (R00570, EC 2.7.4.6). Catalysed by nucleoside-diphosphate kinase: ndk.

## Adenine ribonucleotide biosynthesis, IMP => ADP,ATP (module M00049, complete in this genome)
1. IMP => N6-(1,2-Dicarboxyethyl)-AMP. GTP + IMP + L-Aspartate <=> GDP + Orthophosphate + N6-(1,2-Dicarboxyethyl)-AMP (R01135, EC 6.3.4.4). Catalysed by adenylosuccinate synthase: purA (pbN1_10840).
2. N6-(1,2-Dicarboxyethyl)-AMP => AMP. N6-(1,2-Dicarboxyethyl)-AMP <=> Fumarate + AMP (R01083, EC 4.3.2.2). Catalysed by adenylosuccinate lyase: purB (pbN1_27140).
3. AMP <=> ADP. ATP + AMP <=> 2 ADP (R00127, EC 2.7.4.3). Catalysed by adenylate kinase: adk (pbN1_05300).
4. ADP <=> ATP. ATP + NDP <=> ADP + Nucleoside triphosphate (R00331, EC 2.7.4.6). Catalysed by nucleoside-diphosphate kinase: ndk.

## Deoxyribonucleotide biosynthesis, ADP/GDP/CDP/UDP => dATP/dGTP/dCTP/dUTP (module M00053, partly present)
1. ADP => dADP. dADP + Thioredoxin disulfide + H2O <=> Thioredoxin + ADP (R02017, EC 1.17.4.1). Catalysed by ribonucleoside-diphosphate reductase alpha chain: nrdZ (pbN1_06600).
2. dADP <=> dATP. ATP + dADP <=> ADP + dATP (R01137, EC 2.7.4.6). Catalysed by nucleoside-diphosphate kinase: ndk.
3. New starting compound: GDP => dGDP. dGDP + Thioredoxin disulfide + H2O <=> GDP + Thioredoxin (R02019, EC 1.17.4.1). Catalysed by ribonucleoside-diphosphate reductase alpha chain: nrdZ.
4. dGDP <=> dGTP. ATP + dGDP <=> ADP + dGTP (R01857, EC 2.7.4.6). Catalysed by nucleoside-diphosphate kinase: ndk.
5. New starting compound: CDP => dCDP. dCDP + Thioredoxin disulfide + H2O <=> Thioredoxin + CDP (R02024, EC 1.17.4.1). Catalysed by ribonucleoside-diphosphate reductase alpha chain: nrdZ.
6. dCDP <=> dCTP. ATP + dCDP <=> ADP + dCTP (R02326, EC 2.7.4.6). Catalysed by nucleoside-diphosphate kinase: ndk.
7. New starting compound: UDP <=> dUDP. dUDP + Thioredoxin disulfide + H2O <=> Thioredoxin + UDP (R02018, EC 1.17.4.1). Catalysed by ribonucleoside-diphosphate reductase alpha chain: nrdZ.
8. dUDP <=> dUTP. ATP + dUDP <=> ADP + dUTP (R02331, EC 2.7.4.6). Catalysed by nucleoside-diphosphate kinase: ndk.

## Pyrimidine deoxyribonucleotide biosynthesis, UDP => dTTP (module M00938, partly present)
1. UDP <=> dUDP. Reaction R02018 (nrdZ), as in step 7 of module M00053.
2. dUDP <=> dUTP. Reaction R02331 (ndk), as in step 8 of module M00053.
3. dUTP => dUMP. dUTP + H2O <=> dUMP + Diphosphate (R02100, EC 3.6.1.23). Catalysed by dUTP diphosphatase: dut (pbN1_29970).
4. dUMP => dTMP. dUMP + 5,10-Methylenetetrahydrofolate <=> Dihydrofolate + dTMP (R02101, EC 2.1.1.45). Catalysed by thymidylate synthase: thyA (pbN1_29370).
5. dTMP => dTDP. ATP + dTMP <=> ADP + dTDP (R02094, EC 2.7.4.9). Catalysed by dTMP kinase: tmk (pbN1_03480).
6. dTDP <=> dTTP. ATP + dTDP <=> ADP + dTTP (R02093, EC 2.7.4.6). Catalysed by nucleoside-diphosphate kinase: ndk.

## Adenine ribonucleotide degradation, AMP => Urate (module M00958, partly present)
1. AMP => IMP. Reaction R00181. No gene is listed for this step.
2. IMP => Inosine. IMP + H2O <=> Inosine + Orthophosphate (R01126, EC 3.1.3.5). Catalysed by 5'/3'-nucleotidase: surE (pbN1_30480).
3. From the substrate of step 1: AMP => Adenosine. AMP + H2O <=> Adenosine + Orthophosphate (R00183, EC 3.1.3.5). Catalysed by 5'/3'-nucleotidase: surE.
4. Adenosine => Inosine. Adenosine + H2O <=> Inosine + Ammonia (R01560, EC 3.5.4.4). Catalysed by purine-nucleoside/S-methyl-5'-thioadenosine phosphorylase / adenosine deaminase: yfiH (pbN1_07430).
5. Inosine <=> Hypoxanthine. Inosine + Orthophosphate <=> Hypoxanthine + alpha-D-Ribose 1-phosphate (R01863, EC 2.4.2.1). Catalysed by purine-nucleoside/S-methyl-5'-thioadenosine phosphorylase / adenosine deaminase: yfiH; purine/pyrimidine-nucleoside phosphorylase: pbN1_05200.
6. Hypoxanthine => Xanthine. Reaction R01768 or R01769. No gene is listed for this step.
7. Xanthine => Urate. Reaction R02103 or R02107. No gene is listed for this step.

## Guanine ribonucleotide degradation, GMP => Urate (module M00959, partly present)
1. GMP => Guanosine. GMP + H2O <=> Guanosine + Orthophosphate (R01227, EC 3.1.3.5). Catalysed by 5'/3'-nucleotidase: surE.
2. Guanosine <=> Guanine. Guanosine + Orthophosphate <=> Guanine + alpha-D-Ribose 1-phosphate (R02147, EC 2.4.2.1). Catalysed by purine-nucleoside/S-methyl-5'-thioadenosine phosphorylase / adenosine deaminase: yfiH; purine/pyrimidine-nucleoside phosphorylase: pbN1_05200.
3. Guanine => Xanthine. Guanine + H2O <=> Xanthine + Ammonia (R01676, EC 3.5.4.3). Catalysed by guanine deaminase: guaD (pbN1_07830).
4. Xanthine => Urate. Reaction R02103 or R02107. No gene is listed for this step.

## Further reactions
* Hypoxanthine => IMP. IMP + Diphosphate <=> Hypoxanthine + 5-Phospho-alpha-D-ribose 1-diphosphate (R01132, EC 2.4.2.8). Catalysed by hypoxanthine phosphoribosyltransferase: pbN1_19920.
* dGTP => Deoxyguanosine. dGTP + H2O <=> Deoxyguanosine + Triphosphate (R01856, EC 3.1.5.1). Catalysed by dGTPase: pbN1_14570.
* dGMP => Deoxyguanosine. dGMP + H2O <=> Deoxyguanosine + Orthophosphate (R01968, EC 3.1.3.5, 3.1.3.89). Catalysed by 5'/3'-nucleotidase: surE; 5'-nucleotidase: pbN1_01180.
* Guanine => GMP. GMP + Diphosphate <=> Guanine + 5-Phospho-alpha-D-ribose 1-diphosphate (R01229, EC 2.4.2.8). Catalysed by hypoxanthine phosphoribosyltransferase: pbN1_19920.
* dGMP <=> dGDP. ATP + dGMP <=> ADP + dGDP (R02090, EC 2.7.4.8). Catalysed by guanylate kinase: gmk.
* Uracil => UMP. UMP + Diphosphate <=> Uracil + 5-Phospho-alpha-D-ribose 1-diphosphate (R00966, EC 2.4.2.9). Catalysed by pyrimidine operon attenuation protein / uracil phosphoribosyltransferase: pyrR (pbN1_25590).
* UMP => Uridine. UMP + H2O <=> Uridine + Orthophosphate (R00963, EC 3.1.3.5). Catalysed by 5'/3'-nucleotidase: surE.
* Uridine <=> Uracil. Uridine + Orthophosphate <=> Uracil + alpha-D-Ribose 1-phosphate (R01876, EC 2.4.2.2). Catalysed by purine/pyrimidine-nucleoside phosphorylase: pbN1_05200.
* CMP => Cytidine. CMP + H2O <=> Cytidine + Orthophosphate (R00511, EC 3.1.3.5). Catalysed by 5'/3'-nucleotidase: surE.
* Cytidine => Uridine. Cytidine + H2O <=> Uridine + Ammonia (R01878, EC 3.5.4.5). Catalysed by cytidine deaminase: cdd (pbN1_40680).
* Cytidine <=> Cytosine. Cytidine + Orthophosphate <=> Cytosine + alpha-D-Ribose 1-phosphate (R02296, EC 2.4.2.2). Catalysed by purine/pyrimidine-nucleoside phosphorylase: pbN1_05200.
* dCTP => dCMP. dCTP + H2O <=> dCMP + Diphosphate (R01668, EC 3.6.1.12). Catalysed by dCTP diphosphatase: pbN1_37350.
* dUMP => dUDP. ATP + dUMP <=> ADP + dUDP (R02098, EC 2.7.4.9). Catalysed by dTMP kinase: tmk.
* dUMP => Deoxyuridine. dUMP + H2O <=> Deoxyuridine + Orthophosphate (R02102, EC 3.1.3.5, 3.1.3.89). Catalysed by 5'/3'-nucleotidase: surE; 5'-nucleotidase: pbN1_01180.
* dCMP => Deoxycytidine. dCMP + H2O <=> Deoxycytidine + Orthophosphate (R01664, EC 3.1.3.5, 3.1.3.89). Catalysed by 5'/3'-nucleotidase: surE; 5'-nucleotidase: pbN1_01180.
* Deoxycytidine => Deoxyuridine. Deoxycytidine + H2O <=> Deoxyuridine + Ammonia (R02485, EC 3.5.4.5). Catalysed by cytidine deaminase: cdd.
* dCTP => dUTP. dCTP + H2O <=> dUTP + Ammonia (R02325, EC 3.5.4.13). Catalysed by dCTP deaminase: dcd (pbN1_29340).
* dTMP => Thymidine. dTMP + H2O <=> Thymidine + Orthophosphate (R01569, EC 3.1.3.5, 3.1.3.89). Catalysed by 5'/3'-nucleotidase: surE; 5'-nucleotidase: pbN1_01180.
* Thymidine <=> Thymine. Thymidine + Orthophosphate <=> Thymine + 2-Deoxy-D-ribose 1-phosphate (R01570, EC 2.4.2.2, 2.4.2.4). Catalysed by thymidine phosphorylase: pbN1_16490, deoA (pbN1_40690); purine/pyrimidine-nucleoside phosphorylase: pbN1_05200.
* dTTP => dTMP. dTTP + H2O <=> dTMP + Diphosphate (R11323, EC 3.6.1.-). Catalysed by nucleoside triphosphate pyrophosphatase: pbN1_24290.
* Adenosine <=> AMP. ATP + Adenosine <=> ADP + AMP (R00185, EC 2.7.1.20). Catalysed by adenosine kinase: pbN1_26720.
* Adenosine <=> Adenine. Adenosine + Orthophosphate <=> Adenine + alpha-D-Ribose 1-phosphate (R01561, EC 2.4.2.1). Catalysed by purine-nucleoside/S-methyl-5'-thioadenosine phosphorylase / adenosine deaminase: yfiH; purine/pyrimidine-nucleoside phosphorylase: pbN1_05200.
* Xanthine => Xanthosine 5'-phosphate. Xanthosine 5'-phosphate + Diphosphate <=> Xanthine + 5-Phospho-alpha-D-ribose 1-diphosphate (R02142, EC 2.4.2.8). Catalysed by hypoxanthine phosphoribosyltransferase: pbN1_19920.
* Xanthosine 5'-phosphate => Xanthosine. Xanthosine 5'-phosphate + H2O <=> Xanthosine + Orthophosphate (R02719, EC 3.1.3.5). Catalysed by 5'/3'-nucleotidase: surE.
* Xanthosine <=> Xanthine. Xanthosine + Orthophosphate <=> Xanthine + alpha-D-Ribose 1-phosphate (R02297, EC 2.4.2.1). Catalysed by purine/pyrimidine-nucleoside phosphorylase: pbN1_05200.
* UTP => UMP. UTP + H2O <=> UMP + Diphosphate (R00662, EC 3.6.1.-). Catalysed by nucleoside triphosphate pyrophosphatase: pbN1_24290.
* CTP => CMP. CTP + H2O <=> CMP + Diphosphate (R00515, EC 3.6.1.-). Catalysed by nucleoside triphosphate pyrophosphatase: pbN1_24290.
* XTP => Xanthosine 5'-phosphate. XTP + H2O <=> Xanthosine 5'-phosphate + Diphosphate (R02720, EC 3.6.1.66). Catalysed by XTP/dITP diphosphohydrolase: rdgB (pbN1_20720).
* dIDP <=> dITP. ATP + dIDP <=> ADP + dITP (R03530, EC 2.7.4.6). Catalysed by nucleoside-diphosphate kinase: ndk.
* dITP => 2'-Deoxyinosine 5'-phosphate. dITP + H2O <=> 2'-Deoxyinosine 5'-phosphate + Diphosphate (R03531, EC 3.6.1.66). Catalysed by XTP/dITP diphosphohydrolase: rdgB.
* 2'-Deoxyinosine 5'-phosphate => Deoxyinosine. 2'-Deoxyinosine 5'-phosphate + H2O <=> Deoxyinosine + Orthophosphate (R12958, EC 3.1.3.5, 3.1.3.89). Catalysed by 5'/3'-nucleotidase: surE; 5'-nucleotidase: pbN1_01180.
* IDP <=> ITP. ATP + IDP <=> ADP + ITP (R00722, EC 2.7.4.6). Catalysed by nucleoside-diphosphate kinase: ndk.
* dAMP <=> dADP. ATP + dAMP <=> ADP + dADP (R01547, EC 2.7.4.3). Catalysed by adenylate kinase: adk.
* dAMP => Deoxyadenosine. dAMP + H2O <=> Deoxyadenosine + Orthophosphate (R02088, EC 3.1.3.5, 3.1.3.89). Catalysed by 5'/3'-nucleotidase: surE; 5'-nucleotidase: pbN1_01180.

## Modules complete in this genome
* Adenine ribonucleotide biosynthesis, IMP => ADP,ATP (M00049)
* Guanine ribonucleotide biosynthesis, IMP => GDP,GTP (M00050)
* Pyrimidine ribonucleotide biosynthesis, UMP => UDP/UTP,CDP/CTP (M00052)
